Glycolysis / Gluconeogenesis in Chlamydia trachomatis F/SW5
Subsystem of Path2Models BMID000000142664, a genome-scale metabolic model of Chlamydia trachomatis F/SW5. It holds 27 reactions and 32 genes.
The model assigns no subsystems; reactions are grouped by the KEGG pathway of their KEGG reaction, so a group may be only a fragment of its pathway. Arrows are two-way because the pipeline did not curate directions.

reaction | equation | compartment | EC | gene rule | PMID
MNXR2184_i: D-fructose-1,6-bisphosphate D-glyceraldehyde-3-phosphate-lyase (glycerone-phosphate-forming) | D-fructofuranose 1,6-bisphosphate(4-) <=> D-glyceraldehyde 3-phosphate + glycerone phosphate | intracellular | 4.1.2.13 | FSW5_2161 or MetaCyc_GJU4_226_MONOMER | -
MNXR2549_i: D-glyceraldehyde-3-phosphate:NAD+ oxidoreductase (phosphorylating) | H(+) + NADH(2-) + 3-phosphonato-D-glyceroyl phosphate(4-) <=> D-glyceraldehyde 3-phosphate + NAD(+) + phosphate | intracellular | 1.2.1.12, 1.2.1.13, 1.2.1.59 | FSW5_5151 | -
MNXR5115_i: D-glyceraldehyde-3-phosphate aldose-ketose-isomerase | glycerone phosphate <=> D-glyceraldehyde 3-phosphate | intracellular | 5.3.1.1 | FSW5_3311 or MetaCyc_GJU4_346_MONOMER | -
MNXR2550_i: D-glyceraldehyde-3-phosphate:NADP+ oxidoreductase (phosphorylating) | H(+) + 3-phosphonato-D-glyceroyl phosphate(4-) + NADPH <=> NADP(+) + D-glyceraldehyde 3-phosphate + phosphate | intracellular | 1.2.1.13, 1.2.1.59 | FSW5_5151 or MetaCyc_GJU4_536_MONOMER | -
MNXR6972_i: D-glyceraldehyde 3-phosphate:NADP+ oxidoreductase | H2O + NADP(+) + D-glyceraldehyde 3-phosphate <=> 2 H(+) + 3-phospho-D-glycerate + NADPH | intracellular | 1.2.1.9 | MetaCyc_GJU4_536_MONOMER | -
MNXR4195_i: 2-Phospho-D-glycerate 2,3-phosphomutase | 3-phospho-D-glycerate <=> 2-phospho-D-glycerate | intracellular | 5.4.2.1, 5.4.2.4 | FSW5_7341 or MetaCyc_GJU4_763_MONOMER | -
MNXR1898_i: 2-phospho-D-glycerate hydro-lyase (phosphoenolpyruvate-forming) | H2O + phosphoenolpyruvate <=> 2-phospho-D-glycerate | intracellular | 4.2.1.11 | FSW5_5971 or MetaCyc_GJU4_618_MONOMER | -
MNXR4189_i: ATP:3-phospho-D-glycerate 1-phosphotransferase | 3-phosphonato-D-glyceroyl phosphate(4-) + ADP <=> 3-phospho-D-glycerate + ATP | intracellular | 2.7.2.3 | FSW5_7051 or MetaCyc_GJU4_733_MONOMER | -
MNXR60456_i: enzyme N6-(dihydrolipoyl)lysine:NAD+ oxidoreductase | H(+) + NADH(2-) + Enzyme N6-(lipoyl)lysine <=> dihydrolipoylprotein + NAD(+) | intracellular | 1.8.1.4 | FSW5_5671 or FSW5_0551 or FSW5_0561 or FSW5_4061 or FSW5_3451 or FSW5_2471 or FSW5_2481 or FSW5_2491 | -
MNXR15075_i: acetyl-CoA:enzyme N6-(dihydrolipoyl)lysine S-acetyltransferase | dihydrolipoylprotein + acetyl-CoA(4-) <=> CoA + [Dihydrolipoyllysine-residue acetyltransferase] S-acetyldihydrolipoyllysine | intracellular | 2.3.1.12 | FSW5_2491 or FSW5_2471 or FSW5_2481 or FSW5_5671 | -
MNXR59470_i: R03270 | H(+) + [Dihydrolipoyllysine-residue acetyltransferase] S-acetyldihydrolipoyllysine + Thiamine diphosphate <=> 2-Hydroxyethyl-ThPP + Enzyme N6-(lipoyl)lysine | intracellular | 1.2.4.1 | FSW5_2471 or FSW5_2481 or FSW5_2491 or FSW5_5671 | -
MNXR59103_i: pyruvate:thiamin diphosphate acetaldehydetransferase (decarboxylating) | H(+) + H(+) + pyruvate + Thiamine diphosphate <=> CO(2) + 2-Hydroxyethyl-ThPP | intracellular | 1.2.4.1, 2.2.1.6, 4.1.1.1 | FSW5_2471 or FSW5_2481 or FSW5_2491 or FSW5_5671 or MetaCyc_GJU4_259_MONOMER or MetaCyc_GJU4_260_MONOMER or MetaCyc_GJU4_261_MONOMER | -
MNXR55831_i: GTP:oxaloacetate carboxy-lyase (adding GTP;phosphoenolpyruvate-forming) | H(+) + oxaloacetate + GTP <=> CO(2) + GDP(2-) + phosphoenolpyruvate | intracellular | 4.1.1.32 | FSW5_7221 or MetaCyc_GJU4_751_MONOMER | -
MNXR57656_i: ITP:oxaloacetate carboxy-lyase (adding ITP; phosphoenolpyruvate-forming) | H(+) + CO(2) + phosphoenolpyruvate + IDP <=> ITP(3-) + oxaloacetate | intracellular | 4.1.1.32, 4.1.1.49 | FSW5_7221 | -
MNXR4383_i: ATP:oxaloacetate carboxy-lyase (transphosphorylating;phosphoenolpyruvate-forming) | CO(2) + ADP + phosphoenolpyruvate <=> ATP + oxaloacetate | intracellular | 4.1.1.49 | FSW5_7221 or MetaCyc_GJU4_751_MONOMER | -
MNXR56605_i: pyruvate:ferredoxin 2-oxidoreductase (CoA-acetylating) | H(+) + CO(2) + reduced ferredoxin + acetyl-CoA(4-) <=> CoA + oxidized ferredoxin + pyruvate | intracellular | 1.2.7.-, 1.2.7.1 | FSW5_2471 or FSW5_2481 or FSW5_2491 or FSW5_5671 | -
MNXR4545_i: ATP:pyruvate 2-O-phosphotransferase | pyruvate + ATP <=> H(+) + ADP + phosphoenolpyruvate | intracellular | 2.7.1.40 | FSW5_3361 or FSW5_5101 or MetaCyc_GJU4_351_MONOMER | -
MNXR3215_i: (S)-Lactate:NAD+ oxidoreductase | H(+) + NADH(2-) + pyruvate <=> (S)-lactate + NAD(+) | intracellular | 1.1.1.27 | - | -
MNXR39694_i: ATP:D-fructose-6-phosphate 1-phosphotransferase | H(+) + D-fructofuranose 1,6-bisphosphate(4-) + ADP <=> ATP + beta-D-fructofuranose 6-phosphate(2-) | intracellular | 2.7.1.11 | FSW5_2061 | -
MNXR35757_i: alpha-D-Glucose 6-phosphate ketol-isomerase | beta-D-fructofuranose 6-phosphate(2-) <=> alpha-D-glucose 6-phosphate(2-) | intracellular | 5.3.1.9 | FSW5_3831 or MetaCyc_GJU4_399_MONOMER | -
MNXR6501_i: alpha-D-Glucose 6-phosphate ketol-isomerase | alpha-D-glucose 6-phosphate(2-) <=> beta-D-glucose 6-phosphate(2-) | intracellular | 5.1.3.15, 5.3.1.9 | FSW5_3831 | -
MNXR31472_i: D-glucose-6-phosphate aldose-ketose-isomerase | beta-D-fructofuranose 6-phosphate(2-) <=> beta-D-glucose 6-phosphate(2-) | intracellular | 5.3.1.9 | FSW5_3831 or MetaCyc_GJU4_399_MONOMER | -
MNXR5673_i: ATP:beta-D-glucose 6-phosphotransferase | H(+) + beta-D-glucose 6-phosphate(2-) + ADP <=> beta-D-glucose + ATP | intracellular | 2.7.1.1, 2.7.1.2 | - | -
MNXR6549_i: D-glucose 1-epimerase | beta-D-glucose <=> alpha-D-glucose | intracellular | 5.1.3.3 | - | -
MNXR34277_i: alpha-D-Glucose 1-phosphate 1,6-phosphomutase | alpha-D-glucose 6-phosphate(2-) <=> alpha-D-glucose 1-phosphate(2-) | intracellular | 5.4.2.10, 5.4.2.2, 5.4.2.5, 5.4.2.6, 5.4.2.8 | MetaCyc_GJU4_309_MONOMER | -
MNXR39683_i: D-Fructose-1,6-bisphosphate 1-phosphohydrolase | H2O + D-fructofuranose 1,6-bisphosphate(4-) <=> beta-D-fructofuranose 6-phosphate(2-) + phosphate | intracellular | 3.1.3.11 | FSW5_2061 | -
MNXR39702_i: ADP:D-fructose-6-phosphate 1-phosphotransferase | H(+) + AMP + D-fructofuranose 1,6-bisphosphate(4-) <=> ADP + beta-D-fructofuranose 6-phosphate(2-) | intracellular | 2.7.1.146 | FSW5_2061 | -